Ubiquinone and other terpenoid-quinone biosynthesis in Escherichia coli KTE234
Subsystem of AGORA2 Escherichia coli KTE234, a genome-scale metabolic model of Escherichia coli KTE234, version 2.01. It holds 28 reactions and 18 genes.

reaction | equation | compartment | EC | gene rule | PMID
2OMMBOX: oxidoreductase | 2-Octaprenyl-3-methyl-6-methoxy-1,4-benzoquinone + NADPH + O2 → H2O + NADP+ + 2-Octaprenyl-3-methyl-5-hydroxy-6-methoxy-1,4-benzoquinone | cytosol | 1.14.13.- | 1181778.3.1295_16.peg | -
DMQMT2: 3-demethylubiquinone-9 3-o-methyltransferase | S-Adenosyl-L-methionine + 2-Octaprenyl-3-methyl-5-hydroxy-6-methoxy-1,4-benzoquinone ⇌ S-Adenosyl-L-homocysteine + Ubiquinone-8 | cytosol | 2.1.1.64 | 1181778.3.3007_11.peg or 1181778.3.3007_11.peg | -
AMMQT72: S-adenosylmethione,2-demthylmenaquinone methyltransferase (menaquinone 7) | S-Adenosyl-L-homocysteine + Menaquinol 7 + NADP+ → 2-Demethylmenaquinone 7 + S-Adenosyl-L-methionine + NADPH | cytosol | - | - | -
DHNAOT7: 1,4-dihydroxy-2-naphthoate polyprenyltransferase | 2-Demethylmenaquinone 7 + CO2 + NADH + Diphosphate → 1,4-Dihydroxy-2-naphthoate + all-trans-Heptaprenyl diphosphate + NAD+ | cytosol | 2.5.1.74 | - | -
DHNAOT: 1,4-dihydroxy-2-naphthoate octaprenyltransferase | 1,4-Dihydroxy-2-naphthoate + all-trans-Octaprenyl diphosphate → 2-Demethylmenaquinone 8 + CO2 + H+ + Diphosphate | cytosol | - | 1181778.3.170.peg | -
AMMQT8r: S-adenosylmethione:2-demthylmenaquinone methyltransferase (menaquinone 8) | 2-Demethylmenaquinone 8 + S-Adenosyl-L-methionine ⇌ S-Adenosyl-L-homocysteine + H+ + Menaquinone 8 | cytosol | - | 1181778.3.71.peg | -
DHNAOT4: 1,4-dihydroxy-2-naphthoate octaprenyltransferase | 1,4-Dihydroxy-2-naphthoate + H+ + all-trans-Octaprenyl diphosphate → 2-Demethylmenaquinol 8 + CO2 + Diphosphate | cytosol | 2.5.1.74 | - | -
AMMQLT8: S-adenosylmethione:2-demthylmenaquinole methyltransferase (menaquinone 8) | 2-Demethylmenaquinol 8 + S-Adenosyl-L-methionine → S-Adenosyl-L-homocysteine + H+ + Menaquinol 8 | cytosol | 2.1.1.163 | - | -
DMQMT: 3-Dimethylubiquinonol 3-methyltransferase | 2-Octaprenyl-3-methyl-5-hydroxy-6-methoxy-1,4-benzoquinol + S-Adenosyl-L-methionine → S-Adenosyl-L-homocysteine + H+ + Ubiquinol-8 | cytosol | 2.1.1.64 | - | -
OHPHM: 2-octaprenyl-6-hydroxyphenol methylase | 2-Octaprenyl-6-hydroxyphenol + S-Adenosyl-L-methionine → 2-Octaprenyl-6-methoxyphenol + S-Adenosyl-L-homocysteine + H+ | cytosol | 2.1.1.222, 2.1.1.64 | 1181778.3.3007_11.peg or 1181778.3.3007_11.peg | -
2OMPHH: 2-octaprenyl-6-methoxyphenol hydroxylase | 2-Octaprenyl-6-methoxyphenol + O2 → 2-Octaprenyl-6-methoxy-1,4-benzoquinone + H2O | cytosol | 1.14.13.- | 1181778.3.3775.peg | -
OMPHHX3: 2-octaprenyl-6-methoxyphenol hydroxylase (anaerobic) | 2-Octaprenyl-6-methoxyphenol + 2 ATP + 3 H2O + NAD+ → 2-Octaprenyl-6-methoxy-1,4-benzoquinol + 2 ADP + 3 H+ + NADH + 2 phosphate | cytosol | 1.14.13.- | - | -
OMBZLM: 2-Octaprenyl-6-methoxy-benzoquinol methylase | 2-Octaprenyl-6-methoxy-1,4-benzoquinol + S-Adenosyl-L-methionine → 2-Octaprenyl-3-methyl-6-methoxy- 1,4-benzoquinol + S-Adenosyl-L-homocysteine + H+ | cytosol | 2.1.1.201 | - | -
OMMBLHX3: 2-Octaprenyl-3-methyl-6-methoxy-1,4-benzoquinol hydroxylase (anaerobic) | 2-Octaprenyl-3-methyl-6-methoxy- 1,4-benzoquinol + 2 ATP + 3 H2O + NAD+ → 2-Octaprenyl-3-methyl-5-hydroxy-6-methoxy-1,4-benzoquinol + 2 ADP + 3 H+ + NADH + 2 phosphate | cytosol | 1.14.13.- | - | -
CHRPL: Chorismate pyruvate lyase | chorismate → 4-hydroxybenzoate + Pyruvate | cytosol | 4.1.3.40 | 1181778.3.280_1.peg | -
HBZOPT: Hydroxybenzoate octaprenyltransferase | 4-hydroxybenzoate + all-trans-Octaprenyl diphosphate → 3-Octaprenyl-4-hydroxybenzoate + Diphosphate | cytosol | 2.5.1.39 | 1181778.3.281_4.peg | -
OPHBDC: Octaprenyl-hydroxybenzoate decarboxylase | 3-Octaprenyl-4-hydroxybenzoate + H+ → 2-Octaprenylphenol + CO2 | cytosol | 4.1.1.- | 1181778.3.79_6.peg | -
NOPHMO: R04987 | 2-Octaprenylphenol + H+ + NADPH + O2 → 2-Octaprenyl-6-hydroxyphenol + H2O + NADP+ | cytosol | 1.14.13.- | 1181778.3.3774.peg | -
OPHHX3: 2-Octaprenylphenol hydroxylase (anaerobic) | 2-Octaprenylphenol + 2 ATP + 3 H2O + NAD+ → 2-Octaprenyl-6-hydroxyphenol + 2 ADP + 3 H+ + NADH + 2 phosphate | cytosol | - | - | -
2S6HCC: 2 succinyl 6 hydroxy 2 4 cyclohexadiene 1 carboxylate synthase | 2-Oxoglutarate + H+ + Isochorismate ⇌ 2-Succinyl-6-hydroxy-2,4-cyclohexadiene-1-carboxylate + CO2 + Pyruvate | cytosol | 4.2.99.20, 2.2.1.9 | - | -
SUCBZS: O-succinylbenzoate-CoA synthase | 2-Succinyl-6-hydroxy-2,4-cyclohexadiene-1-carboxylate → H2O + o-Succinylbenzoate | cytosol | 4.2.1.- | 1181778.3.3037.peg | -
SUCBZL: o-succinylbenzoate-CoA ligase | ATP + CoA + o-Succinylbenzoate → AMP + Diphosphate + O-Succinylbenzoyl-CoA | cytosol | 6.2.1.26 | 1181778.3.3036.peg | -
DHNAS: 1,4-dihydroxy-2-naphthoyl-CoA synthase | H+ + O-Succinylbenzoyl-CoA → 1,4-Dihydroxy-2-naphthoyl-CoA + H2O | cytosol | - | A193_RS08665 | -
NCOAH: 1,4-dihydroxy-2-naphthoyl-CoA hydrolase | 1,4-Dihydroxy-2-naphthoyl-CoA + H2O → CoA + 1,4-Dihydroxy-2-naphthoate + H+ | cytosol | - | 1181778.3.2413.peg | -
NPHS: naphthoate synthase | O-Succinylbenzoyl-CoA → CoA + 1,4-Dihydroxy-2-naphthoate | cytosol | 4.1.3.36 | 1181778.3.3038.peg | -
ICHORS: isochorismate synthase | chorismate ⇌ Isochorismate | cytosol | 5.4.99.6 | 1181778.3.1217.peg or 1181778.3.3041.peg | -
SEPHCHS: 2-succinyl-5-enolpyruvyl-6-hydroxy-3-cyclohexene-1-carboxylic-acid synthase | 2-Oxoglutarate + H+ + Isochorismate → 2-Succinyl-5-enolpyruvyl-6-hydroxy-3-cyclohexene-1-carboxylate + CO2 | cytosol | 2.2.1.9 | 1181778.3.3040.peg | -
SHCHCS3: 2-succinyl-6-hydroxy-2,4-cyclohexadiene-1-carboxylate synthase | 2-Succinyl-5-enolpyruvyl-6-hydroxy-3-cyclohexene-1-carboxylate → 2-Succinyl-6-hydroxy-2,4-cyclohexadiene-1-carboxylate + Pyruvate | cytosol | 4.2.99.20 | 1181778.3.3039.peg | -

Genes: 1181778.3.1295_16.peg, 1181778.3.3775.peg, 1181778.3.71.peg, 1181778.3.280_1.peg, 1181778.3.170.peg, A193_RS08665, 1181778.3.3007_11.peg, 1181778.3.281_4.peg, 1181778.3.1217.peg, 1181778.3.3041.peg, 1181778.3.2413.peg, 1181778.3.3774.peg, 1181778.3.3038.peg, 1181778.3.79_6.peg, 1181778.3.3040.peg, 1181778.3.3039.peg, 1181778.3.3036.peg, 1181778.3.3037.peg